One subsystem of iSbBS512_1146 (pascalaldo/bigg_models_data), a genome-scale metabolic model of an organism or community that the file does not name: 145 reactions and 118 genes.

- D-Ribulose 5-phosphate <=> D-Arabinose 5-phosphate in the cytosol. arabinose-5-phosphate isomerase (EC 5.3.1.13), encoded by SbBS512_E3573.
- 1,4-alpha-D-glucan => Maltohexaose in the cytosol. alpha-amylase, encoded by SbBS512_E1057.
- Maltohexaose + Maltose => Maltoheptaose + D-Glucose in the cytosol. Amylomaltase (maltohexaose) (EC 2.4.1.25), encoded by SbBS512_E3797.
- Acetyl-CoA + D-Glucose <=> CoA + 6-Acetyl-D-glucose in the cytosol. D-glucose O-acetyltransferase (EC 2.3.1.79), encoded by SbBS512_E0391.
- D-Glucose <=> D-Fructose in the cytosol. xylose isomerase (EC 5.3.1.5), encoded by SbBS512_E3959.
- ATP + D-Fructose => ADP + D-Fructose 6-phosphate + H+ in the cytosol. hexokinase (D-fructose:ATP) (EC 2.7.1.1, 2.7.1.4), encoded by SbBS512_E0313.
- D-Fructose 6-phosphate + H2O => D-Fructose + Phosphate in the cytosol. D-fructose 6-phosphate phosphatase, encoded by SbBS512_E2526.
- D-Mannitol 1-phosphate + NAD+ <=> D-Fructose 6-phosphate + H+ + NADH in the cytosol. mannitol-1-phosphate 5-dehydrogenase (EC 1.1.1.17), encoded by SbBS512_E4017.
- D-Mannose 6-phosphate <=> D-Fructose 6-phosphate in the cytosol. mannose-6-phosphate isomerase (EC 5.3.1.8), encoded by SbBS512_E1799.
- D-Sorbitol 6-phosphate + NAD+ <=> D-Fructose 6-phosphate + H+ + NADH in the cytosol. sorbitol-6-phosphate dehydrogenase (EC 1.1.1.140), encoded by SbBS512_E3172.
- Maltoheptaose + H2O => Maltohexaose + D-Glucose in the cytosol. Maltodextrin glucosidase (maltoheptaose) (EC 3.2.1.20), encoded by malZ.
- Maltohexaose + H2O => D-Glucose + Maltopentaose in the cytosol. Maltodextrin glucosidase (maltohexaose) (EC 3.2.1.20), encoded by malZ.
- Maltose + Maltopentaose => Maltohexaose + D-Glucose in the cytosol. Amylomaltase (maltopentaose) (EC 2.4.1.25), encoded by SbBS512_E3797.
- Maltohexaose + Phosphate <=> D-Glucose 1-phosphate + Maltopentaose in the cytosol. Maltodextrin phosphorylase (maltohexaose) (EC 2.4.1.1), encoded by SbBS512_E3798.
- Phosphate + Maltopentaose <=> Maltotetraose + D-Glucose 1-phosphate in the cytosol. Maltodextrin phosphorylase (maltopentaose) (EC 2.4.1.1), encoded by SbBS512_E3798.
- Maltoheptaose + Phosphate <=> Maltohexaose + D-Glucose 1-phosphate in the cytosol. Maltodextrin phosphorylase (maltoheptaose) (EC 2.4.1.1), encoded by SbBS512_E3798.
- D-Glucose 1-phosphate <=> D-Glucose 6-phosphate in the cytosol. phosphoglucomutase (EC 5.4.2.2, 5.4.2.5, 5.4.2.8), encoded by SbBS512_E3186 or SbBS512_E0562.
- H2O + fructoselysine Phosphate <=> L-Lysine + D-Glucose 6-phosphate in the cytosol. Fructoselysine phosphate deglycase, encoded by frlB.
- D-Glucose 6-phosphate + UDPglucose => UDP + H+ + alpha,alpha'-Trehalose 6-phosphate in the cytosol. alpha,alpha-trehalose-phosphate synthase (UDP-forming) (EC 2.4.1.15), encoded by SbBS512_E1021.
- H2O + alpha,alpha'-Trehalose 6-phosphate => D-Glucose 6-phosphate + D-Glucose in the cytosol. trehalose-6-phosphate hydrolase (EC 3.2.1.122, 3.2.1.93), encoded by SbBS512_E4844.
- H2O + alpha,alpha'-Trehalose 6-phosphate => Trehalose + Phosphate in the cytosol. trehalose-phosphatase (EC 3.1.3.12), encoded by SbBS512_E1022.
- Trehalose + H2O => 2 D-Glucose in the cytosol. alpha,alpha-trehalase (EC 3.2.1.28), encoded by SbBS512_E3922.
- alpha-D-Galactose 1-phosphate + UDPglucose <=> D-Glucose 1-phosphate + UDPgalactose in the cytosol. UDPglucose--hexose-1-phosphate uridylyltransferase (EC 2.7.7.12), encoded by SbBS512_E0679.
- UDPglucose <=> UDPgalactose in the cytosol. UDPglucose 4-epimerase (EC 5.1.3.2), encoded by SbBS512_E0680.
- Maltotetraose + Maltose => D-Glucose + Maltopentaose in the cytosol. Amylomaltase (maltotetraose) (EC 2.4.1.25), encoded by SbBS512_E3797.
- H2O + Maltopentaose => D-Glucose + Maltotetraose in the cytosol. Maltodextrin glucosidase (maltopentaose) (EC 3.2.1.20, 3.2.1.74), encoded by malZ.
- Maltotetraose + H2O => Maltotriose + D-Glucose in the cytosol. Maltodextrin glucosidase (maltotetraose), encoded by malZ.
- Maltotriose + Maltose => Maltotetraose + D-Glucose in the cytosol. Amylomaltase (maltotriose) (EC 2.4.1.25), encoded by SbBS512_E3797.
- Maltotriose + H2O => D-Glucose + Maltose in the cytosol. Maltodextrin glucosidase (maltotriose) (EC 3.2.1.20), encoded by malZ.
- Maltose + Acetyl-CoA <=> Acetyl-maltose + CoA in the cytosol. maltose O-acetyltransferase (EC 2.3.1.79), encoded by SbBS512_E0391.
- 1,4-alpha-D-glucan => Maltohexaose in the periplasm. alpha-amylase (periplasm), encoded by SbBS512_E3951.
- Arbutin 6-phosphate + H2O => D-Glucose 6-phosphate + Hydroquinone in the cytosol. Arbutin 6-phosphate glucohydrolase (EC 3.2.1.86), encoded by SbBS512_E3322.
- N-acetylmuramate 6-phosphate + H2O => N-Acetyl-D-glucosamine 6-phosphate + D-Lactate in the cytosol. N-acetylmuramate 6-phosphate hydrolase (EC 4.2.1.126), encoded by SbBS512_E2800.
- N-Acetyl-D-glucosamine 6-phosphate + H2O => Acetate + D-Glucosamine 6-phosphate in the cytosol. N-acetylglucosamine-6-phosphate deacetylase (EC 3.5.1.25), encoded by SbBS512_E0574.
- D-Glucosamine 6-phosphate + H2O => D-Fructose 6-phosphate + Ammonium in the cytosol. glucosamine-6-phosphate deaminase (EC 3.5.99.6), encoded by SbBS512_E0573.
- N-Acetyl-D-mannosamine 6-phosphate <=> N-Acetyl-D-glucosamine 6-phosphate in the cytosol. N-acetylmannosamine 6-phosphate epimerase (EC 5.1.3.9), encoded by SbBS512_E3553.
- N-Acetylneuraminate => N-Acetyl-D-mannosamine + Pyruvate in the cytosol. N-Acetylneuraminate lyase (EC 4.1.3.3), encoded by SbBS512_E3551.
- N-Acetyl-D-mannosamine + ATP => ADP + N-Acetyl-D-mannosamine 6-phosphate + H+ in the cytosol. N-acetyl-D-mannosamine kinase (EC 2.7.1.60), encoded by SbBS512_E3554.
- 2-Dehydro-3-deoxy-D-galactonate 6-phosphate <=> Glyceraldehyde 3-phosphate + Pyruvate in the cytosol. 2-dehydro-3-deoxy-6-phosphogalactonate aldolase (EC 4.1.2.21, 4.1.2.55), no gene assigned.
- D-Tagatose 1,6-biphosphate <=> Glyceraldehyde 3-phosphate + Dihydroxyacetone phosphate in the cytosol. Tagatose-bisphosphate aldolase (EC 4.1.2.40), encoded by SbBS512_E1143 and SbBS512_E1142.
- L-Fuculose 1-phosphate <=> Dihydroxyacetone phosphate + L-Lactaldehyde in the cytosol. L-fuculose 1-phosphate aldolase (EC 4.1.2.17), encoded by SbBS512_E3136 or SbBS512_E3072.
- NADP+ + Glycerol 3-phosphate <=> H+ + Dihydroxyacetone phosphate + NADPH in the cytosol. glycerol-3-phosphate dehydrogenase (NADP) (EC 1.1.1.94), encoded by SbBS512_E4036.
- L-Rhamnulose 1-phosphate <=> L-Lactaldehyde + Dihydroxyacetone phosphate in the cytosol. Rhamnulose-1-phosphate aldolase (EC 4.1.2.19), encoded by SbBS512_E4382.
- L-Lactaldehyde + H2O + NAD+ => L-Lactate + 2 H+ + NADH in the cytosol. lactaldehyde dehydrogenase (EC 1.2.1.22), encoded by SbBS512_E1635.
- Adenosine + H2O => D-Ribose + Adenine in the cytosol. adenosine hydrolase (EC 3.2.2.1, 3.2.2.7, 3.2.2.8), encoded by SbBS512_E0034.
- ATP + D-Ribose => ADP + alpha-D-Ribose 5-phosphate + H+ in the cytosol. ribokinase (EC 2.7.1.15), encoded by SbBS512_E4167.
- alpha-D-Ribose 1-phosphate <=> alpha-D-Ribose 5-phosphate in the cytosol. phosphopentomutase (EC 5.4.2, 5.4.2.2, 5.4.2.7), encoded by SbBS512_E3757 or SbBS512_E4930.
- alpha-D-Ribose 5-phosphate + H2O => D-Ribose + Phosphate in the cytosol. ribose 5-phosphate phosphatase, encoded by SbBS512_E2526.
- H+ + NADH + D-Glyceraldehyde <=> Glycerol + NAD+ in the cytosol. alcohol dehydrogenase (glycerol) (EC 1.1.1.21, 1.1.1.72), encoded by SbBS512_E0271.
- Glycerol + NAD+ => Dihydroxyacetone + H+ + NADH in the cytosol. Glycerol dehydrogenase (EC 1.1.1.6), encoded by SbBS512_E4432.
- Dihydroxyacetone + Phosphoenolpyruvate => Dihydroxyacetone phosphate + Pyruvate in the cytosol. Dihydroxyacetone phosphotransferase (EC 2.7.1.121), encoded by SbBS512_E1359 and SbBS512_E1358 and SbBS512_E1357 and SbBS512_E2765 and SbBS512_E2764.
- ATP + Glycerol => ADP + H+ + Glycerol 3-phosphate in the cytosol. glycerol kinase (EC 2.7.1.30), encoded by SbBS512_E4408.
- H2O + Glycerol 3-phosphate => Glycerol + Phosphate in the cytosol. glycerol-3-phosphatase (EC 3.1.3.2, 3.1.3.21), encoded by SbBS512_E2526.
- Propanal + H2O + NADP+ => Propionate (n-C3:0) + 2 H+ + NADPH in the cytosol. aldehyde dehydrogenase (propanal, NADP), encoded by SbBS512_E4003.
- ATP + CoA + Propionate (n-C3:0) => ADP + Propanoyl-CoA + Phosphate in the cytosol. acetate-CoA ligase (ADP-forming) (EC 6.2.1.13), encoded by SbBS512_E4588.
- Succinate + Propanoyl-CoA => Propionate (n-C3:0) + Succinyl-CoA in the cytosol. Propanoyl-CoA: succinate CoA-transferase (EC 2.8.3.1), encoded by scpC.
- ADP + Propanoyl phosphate <=> Propionate (n-C3:0) + ATP in the cytosol. Propionate kinase (EC 2.7.2.15), encoded by SbBS512_E3242.
- Succinyl-CoA => (S)-Methylmalonyl-CoA in the cytosol. Methylmalonyl-CoA mutase, encoded by scpA.
- (S)-Methylmalonyl-CoA + H+ => CO2 + Propanoyl-CoA in the cytosol. Methylmalonyl-CoA decarboxylase (EC 4.1.1.41, 4.1.1.9), encoded by SbBS512_E3341.
- Propanoyl-CoA + Phosphate => CoA + Propanoyl phosphate in the cytosol. Phosphate acetyltransferase (EC 2.3.1.222, 2.3.1.8), encoded by SbBS512_E2673.
- Succinyl-CoA => R Methylmalonyl CoA in the cytosol. Methylmalonyl CoA mutase (EC 5.4.99.2), encoded by scpA.
- Butanal + H2O + NAD+ => 2 H+ + Butyrate (n-C4:0) + NADH in the cytosol. aldehyde dehydrogenase (butanal, NAD), no gene assigned.
- D-Altronate => 2-Dehydro-3-deoxy-D-gluconate + H2O in the cytosol. altronate hydrolase (EC 4.2.1.7), encoded by SbBS512_E3527.
- ATP + 2-Dehydro-3-deoxy-D-gluconate => ADP + 2-Dehydro-3-deoxy-D-gluconate 6-phosphate + H+ in the cytosol. 2-dehydro-3-deoxygluconokinase (EC 2.7.1.178, 2.7.1.45), encoded by SbBS512_E3932.
- L-Arabinose <=> L-Ribulose in the cytosol. L-arabinose isomerase (EC 5.3.1.4, 5.3.1.5), encoded by SbBS512_E0054.
- ATP + L-Ribulose => ADP + H+ + L-Ribulose 5-phosphate in the cytosol. L-ribulokinase (L-ribulose) (EC 2.7.1.16), encoded by SbBS512_E0055.
- L-Ribulose 5-phosphate <=> D-Xylulose 5-phosphate in the cytosol. L-ribulose-phosphate 4-epimerase (EC 5.1.3.4), encoded by SbBS512_E4728 or SbBS512_E0053.
- L-ascorbate-6-phosphate + H2O => 3-keto-L-gulonate-6-phosphate + H+ in the cytosol. L-ascorbate 6-phosphate lactonase (EC 3.1.1, 3.1.1.-), encoded by SbBS512_E4722.
- H+ + 3-keto-L-gulonate-6-phosphate => CO2 + L-Xylulose 5-phosphate in the cytosol. 3-keto-L-gulonate 6-phosphate decarboxylase (EC 4.1.1.85), encoded by SbBS512_E4726.
- L-Xylulose 5-phosphate => L-Ribulose 5-phosphate in the cytosol. L-xylulose 5-phosphate 3-epimerase (EC 5.-.-.-, 5.1.3.22), encoded by SbBS512_E4727.
- Cytidine + H2O => Cytosine + D-Ribose in the cytosol. Cytidine hydrolase (EC 3.2.2.3, 3.2.2.8), encoded by SbBS512_E0804 or SbBS512_E0598 or SbBS512_E0034.
- 6,7-Dihydropteridine + 3 H+ + NADPH <=> NADP+ + 5,6,7,8-tetrahydropteridine in the cytosol. dihydropteridine reductase (EC 1.5.1.34), encoded by SbBS512_E0472. Closed in the default model.
- 3 H+ + NADH + 6,7-Dihydropteridine <=> 5,6,7,8-tetrahydropteridine + NAD+ in the cytosol. dihydropteridine reductase (NADH) (EC 1.5.1.34), encoded by SbBS512_E0472. Closed in the default model.
- H+ + 2,5-diketo-D-gluconate + NADPH => 2-Dehydro-L-gulonate + NADP+ in the cytosol. 2,5-diketo-D-gluconate reductase, encoded by SbBS512_E0204 or SbBS512_E3440.
- NADH + H+ + 2-Dehydro-L-gulonate => D-Gluconate + NAD+ in the cytosol. 2-Dehydro-L-gulonate reductase to gluconate (NADH), encoded by SbBS512_E3973.
- D-Gluconate + ATP => 6-Phospho-D-gluconate + ADP + H+ in the cytosol. gluconokinase (EC 2.7.1.12), encoded by SbBS512_E3888.
- 2-Dehydro-L-gulonate + H+ + NADPH => D-Gluconate + NADP+ in the cytosol. 2-Dehydro-L-gulonate reductase to gluconate (NADPH), encoded by SbBS512_E3973.
- 2-Dehydro-L-gulonate + H+ + NADH => NAD+ + L-Idonate in the cytosol. 2-dehydro-L-gulonate reductase (NADH), encoded by SbBS512_E3973.
- 2-Dehydro-L-gulonate + H+ + NADPH => NADP+ + L-Idonate in the cytosol. 2-dehydro-L-gulonate reductase (NADPH), encoded by SbBS512_E3973.
- H+ + 2,5-diketo-D-gluconate + NADH => NAD+ + 5-Dehydro-D-gluconate in the cytosol. 2,5-diketo-D-gluconate reductase (NADH), encoded by SbBS512_E3973.
- H+ + 2,5-diketo-D-gluconate + NADPH => NADP+ + 5-Dehydro-D-gluconate in the cytosol. 2,5-diketo-D-gluconate reductase (NADPH) (EC 1.1.1, 1.1.1.215), encoded by SbBS512_E3973.
- H+ + 2,3-Dioxo-L-gulonate + NADH => 3-Dehydro-L-gulonate + NAD+ in the cytosol. 2,3 dioxo-L-gulonate reductase (EC 1.1.1.130), encoded by SbBS512_E3947.
- D-tartrate => H2O + Oxaloacetate in the cytosol. D(-)-tartrate dehydratase (EC 4.2.1.81), encoded by SbBS512_E1798.
- L-Fucose <=> L-fuculose in the cytosol. L-fucose isomerase (EC 5.3.1.3), encoded by SbBS512_E3069.
- ATP + L-fuculose => ADP + L-Fuculose 1-phosphate + H+ in the cytosol. L-fuculokinase (EC 2.7.1.51), encoded by fucK.
- D-Fructose 1-phosphate + ATP => ADP + D-Fructose 1,6-bisphosphate + H+ in the cytosol. fructose-1-phosphate kinase (EC 2.7.1.56), encoded by SbBS512_E0795.
- psicoselysine <=> fructoselysine in the cytosol. fructoselysine 3-epimerase, encoded by SbBS512_E3750.
- fructoselysine + ATP => ADP + H+ + fructoselysine Phosphate in the cytosol. Fructoselysine Kinase, encoded by SbBS512_E3751.
- H2O + Glycerol 2-phosphate => Glycerol + Phosphate in the cytosol. glycerol-2-phosphate phosphatase (EC 3.1.3.19), encoded by SbBS512_E2908.
- Glycerol 2-phosphate + H2O => Phosphate + Glycerol in the periplasm. glycerol 2-phosphate phosphatase (periplasmic) (EC 3.1.3.19), encoded by SbBS512_E4569.
- NAD+ + L-Galactonate => D-Tagaturonate + H+ + NADH in the cytosol. L-galactonate oxidoreductase (EC 1.1.1.), encoded by SbBS512_E4898.
- D-Galacturonate <=> D-Tagaturonate in the cytosol. glucuronate isomerase (D-galacturonate) (EC 5.3.1.12), encoded by SbBS512_E3528.
- D-Altronate + NAD+ <=> D-Tagaturonate + H+ + NADH in the cytosol. tagaturonate reductase (EC 1.1.1.58), encoded by SbBS512_E1685.
- D-Galactose + ATP <=> ADP + H+ + alpha-D-Galactose 1-phosphate in the cytosol. galactokinase (EC 2.7.1.6), encoded by SbBS512_E1187 or SbBS512_E0678.
- beta D-Galactose => D-Galactose in the periplasm. aldose-1-epimerase (EC 5.1.3.3), encoded by SbBS512_E0677.
- Putrescine + ATP + L-Glutamate => ADP + gamma-glutamyl-putrescine + H+ + Phosphate in the cytosol. gamma glutamyl putrescine synthase (EC 6.3.1.11), encoded by SbBS512_E1533.
- gamma-glutamyl-putrescine + O2 + H2O => Hydrogen peroxide + gamma-glutamyl-gamma-butyraldehyde + Ammonium in the cytosol. gamma glutamyl putrescine oxidase, encoded by SbBS512_E1537.
- gamma-glutamyl-gamma-butyraldehyde + NADP+ + H2O <=> gamma-glutamyl-gamma aminobutyric acid + 2 H+ + NADPH in the cytosol. gamma-glutamyl-gamma aminobutyric acid dehydrogenase (EC 1.2.1.-), encoded by SbBS512_E1536.
- D-Glucarate => 5-Dehydro-4-deoxy-D-glucarate + H2O in the cytosol. glucarate dehydratase (EC 4.2.1.40), encoded by gudX or SbBS512_E3086.
- 5-Dehydro-4-deoxy-D-glucarate => 2-Hydroxy-3-oxopropanoate + Pyruvate in the cytosol. 5-dehydro-4-deoxyglucarate aldolase (EC 4.1.2.20), encoded by SbBS512_E3232.
- Hydroxypyruvate <=> 2-Hydroxy-3-oxopropanoate in the cytosol. hydroxypyruvate isomerase (EC 5.3.1.22), encoded by SbBS512_E0443.
- 2-Hydroxy-3-oxopropanoate + H+ + NADH <=> NAD+ + (R)-Glycerate in the cytosol. tartronate semialdehyde reductase (EC 1.1.1, 1.1.1.60), encoded by SbBS512_E3233.
- NAD+ + Galactitol 1-phosphate <=> D-Tagatose 6-phosphate + H+ + NADH in the cytosol. Galactitol-1-phosphate dehydrogenase (EC 1.1.1.251, 1.1.1.), encoded by SbBS512_E1147.
- D-Tagatose 6-phosphate + ATP => ADP + H+ + D-Tagatose 1,6-biphosphate in the cytosol. Phosphofructokinase (EC 2.7.1.11, 2.7.1.144, 2.7.1.56), encoded by SbBS512_E4395.
- D-Glucuronate <=> D-Fructuronate in the cytosol. glucuronate isomerase (D-glucuronate) (EC 5.3.1.12), encoded by SbBS512_E3528.
- D-Mannonate + NAD+ <=> NADH + D-Fructuronate + H+ in the cytosol. Mannonate oxidoreductase (EC 1.1.1.57), encoded by SbBS512_E4791.
- Hydroxypyruvate + H+ + NADH => (R)-Glycerate + NAD+ in the cytosol. Hydroxypyruvate reductase (NADH) (EC 1.1.1.26, 1.1.1.29, 1.1.1.81), encoded by SbBS512_E2296 or SbBS512_E3973.
- H+ + Hydroxypyruvate + NADPH => (R)-Glycerate + NADP+ in the cytosol. Hydroxypyruvate reductase (NADPH) (EC 1.1.1, 1.1.1.79, 1.1.1.81), encoded by SbBS512_E2296 or SbBS512_E3973.
- Lactose + H2O => D-Glucose + D-Galactose in the periplasm. b-galactosidase (EC 3.2.1.108, 3.2.1.23), encoded by SbBS512_E0841.
- D-Malate + NAD+ => CO2 + NADH + Pyruvate in the cytosol. malate decarboxylating oxidoreductase (decarboxylating) (EC 1.1.1.83), encoded by SbBS512_E2058.
- 2(alpha-D-Mannosyl-6-phosphate)-D-glycerate + H2O => D-Mannose 6-phosphate + (R)-Glycerate in the cytosol. 2-O-alpha-mannosyl-6-phosphate-D-glycerate hydrolase (EC 3.2.1.170), encoded by mngB.
- H2O + D-Mannose 6-phosphate => Phosphate + D-Mannose in the cytosol. mannose 6-phosphate phosphatase, encoded by SbBS512_E2526.
- ATP + D-Mannose => ADP + H+ + D-Mannose 6-phosphate in the cytosol. hexokinase (D-mannose:ATP) (EC 2.7.1.1, 2.7.1.7), no gene assigned.
- D-Mannose 1-phosphate <=> D-Mannose 6-phosphate in the cytosol. phosphomannomutase (EC 5.4.2.8), encoded by SbBS512_E1184.
- cis-2-Methylaconitate + H2O <=> methylisocitrate in the cytosol. 2-methylisocitrate dehydratase (EC 4.2.1.99), encoded by SbBS512_E0111.
- D-Mannonate => 2-Dehydro-3-deoxy-D-gluconate + H2O in the cytosol. D-mannonate hydrolyase (EC 4.2.1.8), encoded by SbBS512_E4792.
- 2-Oxobutanoate + CoA => Formate + Propanoyl-CoA in the cytosol. 2-Oxobutanoate formate lyase (EC 2.3.1, 2.3.1.54), encoded by ((SbBS512_E2426 and SbBS512_E2425) and SbBS512_E2957) or (SbBS512_E2426 and SbBS512_E2425) or (SbBS512_E2426 and SbBS512_E3243).
- Formyl-CoA + Oxalate <=> Formate + Oxalyl-CoA in the cytosol. Formyl-CoA Transferase (EC 2.8.3.16), encoded by SbBS512_E2743.
- H+ + Oxalyl-CoA => CO2 + Formyl-CoA in the cytosol. Oxalyl-CoA decarboxylase (EC 4.1.1.8), encoded by SbBS512_E2742.
- 2-Phosphoglycolate + H2O => Glycolate + Phosphate in the cytosol. Phosphoglycolate phosphatase (EC 3.1.3.18), encoded by SbBS512_E3762.
- myo-Inositol hexakisphosphate + 6 H2O => 6 Phosphate + myo-Inositol in the periplasm. Phytase (periplasm), encoded by SbBS512_E2335.
- 2-Deoxy-D-ribose 1-phosphate <=> 2-Deoxy-D-ribose 5-phosphate in the cytosol. phosphopentomutase 2 (deoxyribose) (EC 5.4.2.7), encoded by SbBS512_E4930.
- 2-Deoxy-D-ribose 5-phosphate => Acetaldehyde + Glyceraldehyde 3-phosphate in the cytosol. deoxyribose-phosphate aldolase (EC 4.1.2.4), encoded by SbBS512_E4928.
- Acetaldehyde + H2O + NAD+ => Acetate + 2 H+ + NADH in the cytosol. aldehyde dehydrogenase (acetaldehyde, NAD) (EC 1.2.1.3, 1.2.1.5), encoded by SbBS512_E1536.
- Acetaldehyde + H2O + NADP+ => Acetate + 2 H+ + NADPH in the cytosol. aldehyde dehydrogenase (acetaldehyde, NADP) (EC 1.2.1.-, 1.2.1.4, 1.2.1.5), encoded by SbBS512_E4003.
- ATP + alpha-D-Ribose 1-phosphate => ADP + D-Ribose 1,5-bisphosphate + H+ in the cytosol. ribose 1-phosphokinase, no gene assigned.
- alpha-D-Ribose 5-phosphate + H2O => D-Ribose + Phosphate in the periplasm. ribose 5-phosphate phosphatase, encoded by SbBS512_E4569.
- L-Rhamnulose + ATP => ADP + L-Rhamnulose 1-phosphate + H+ in the cytosol. rhamnulokinase (EC 2.7.1.5), encoded by SbBS512_E4382.
- O2 + Taurine + 2-Oxoglutarate => Sulfite + Succinate + Aminoacetaldehyde + H+ + CO2 in the cytosol. Taurine dioxygenase (EC 1.14.11.17), encoded by SbBS512_E0283.
- Trehalose + H2O => 2 D-Glucose in the periplasm. alpha,alpha-trehalase (periplasm) (EC 3.2.1.28), encoded by treA.
- UDP-N-acetyl-D-galactosamine + H2O => UMP + N-Acetyl-D-galactosamine 1-phosphate + 2 H+ in the periplasm. UDP-N-acetyl-D-galactosamine pyrophosphohydrolase (periplasm) (EC 3.6.1.45), encoded by SbBS512_E0415.
- N-Acetyl-D-galactosamine 1-phosphate + H2O => N-Acetyl-D-galactosamine + Phosphate in the periplasm. N-acetyl-D-galactosamine 1-phosphatase (periplasm) (EC 3.1.3.10), no gene assigned.
- UDP-N-acetyl-D-glucosamine + H2O => N-Acetyl-D-glucosamine 1-phosphate + UMP + 2 H+ in the periplasm. UDP-N-acetyl-D-glucosamine pyrophosphohydrolase (periplasm) (EC 3.6.1.45), encoded by SbBS512_E0415.
- N-Acetyl-D-glucosamine 1-phosphate + H2O => Phosphate + N-Acetyl-D-glucosamine in the periplasm. N-acetyl-D-glucosamine 1-phosphatase (periplasm) (EC 3.1.3.10), no gene assigned.
- UDPgalactose + H2O => alpha-D-Galactose 1-phosphate + UMP + 2 H+ in the periplasm. UDPgalactose pyrophosphohydrolase (EC 3.6.1.45), encoded by SbBS512_E0415.
- alpha-D-Galactose 1-phosphate + H2O => D-Galactose + Phosphate in the periplasm. D-galactose 1-phosphatase (EC 3.1.3.94), encoded by agp.
- UDPglucose + H2O => D-Glucose 1-phosphate + UMP + 2 H+ in the periplasm. UDPglucose pyrophosphohydrolase (EC 3.6.1.45, 3.6.1.8, 3.6.1.9), encoded by SbBS512_E0415.
- UDP-D-glucuronate + H2O => D-Glucuronate 1-phosphate + UMP + 2 H+ in the periplasm. UDP-D-glucuronate pyrophosphohydrolase (periplasm), encoded by SbBS512_E0415.
- D-Glucuronate 1-phosphate + H2O => D-Glucuronate + Phosphate in the periplasm. Glucuronate 1-phosphate phosphatase (periplasm), no gene assigned.
- Uridine + H2O => Uracil + D-Ribose in the cytosol. Uridine hydrolase (EC 3.2.2.3), encoded by SbBS512_E0804 or SbBS512_E0598 or SbBS512_E0034.
- D-Xylose <=> D-Xylulose in the cytosol. xylose isomerase (EC 5.3.1.5), encoded by SbBS512_E3959.
- D-Xylulose + ATP => ADP + D-Xylulose 5-phosphate + H+ in the cytosol. xylulokinase (EC 2.7.1.17), encoded by SbBS512_E0055.
- L-Xylulose + ATP => ADP + H+ + L-Xylulose 5-phosphate in the cytosol. L-xylulokinase (EC 2.7.1.53), encoded by SbBS512_E0055.
- D-Tagatose-1-phosphate + ATP => ADP + H+ + D-Tagatose 1,6-biphosphate in the cytosol. D Tagatose 1 phosphate kinase, encoded by SbBS512_E1968.
- D-Arabinose <=> D-Ribulose in the cytosol. L-fucose isomerase (EC 5.3.1.3), encoded by SbBS512_E3069.

Genes: SbBS512_E3973, SbBS512_E3573, SbBS512_E1057, SbBS512_E3951, SbBS512_E3322, SbBS512_E4588, SbBS512_E2800, SbBS512_E3551, SbBS512_E0034, SbBS512_E0574, SbBS512_E0271, SbBS512_E1536, SbBS512_E4003, SbBS512_E3527, SbBS512_E3797, SbBS512_E3553, SbBS512_E3554, SbBS512_E0054, SbBS512_E4722, SbBS512_E0804, SbBS512_E0598, SbBS512_E3932, SbBS512_E1359, SbBS512_E1358, SbBS512_E1357, SbBS512_E2765, SbBS512_E2764, SbBS512_E0472, SbBS512_E0204, SbBS512_E3440, SbBS512_E3947, SbBS512_E4928, SbBS512_E1798, SbBS512_E2526, SbBS512_E3069, fucK, SbBS512_E3136, SbBS512_E3072, SbBS512_E2743, SbBS512_E0795, frlB, SbBS512_E3750, SbBS512_E3751, SbBS512_E2908, SbBS512_E4569, SbBS512_E4036, SbBS512_E0573, agp, SbBS512_E4898, SbBS512_E1187, SbBS512_E0678, SbBS512_E0677, SbBS512_E1537, SbBS512_E1533, SbBS512_E0391, SbBS512_E3232, gudX, SbBS512_E3086, SbBS512_E1147, SbBS512_E4432, SbBS512_E4408, SbBS512_E3888, SbBS512_E3528, SbBS512_E0313, SbBS512_E0443, SbBS512_E2296, SbBS512_E4726, SbBS512_E0841, SbBS512_E1635, SbBS512_E4017, SbBS512_E2058, SbBS512_E1799, SbBS512_E4791, mngB, SbBS512_E0111, malZ, SbBS512_E3798, SbBS512_E3341, scpA, SbBS512_E4792, SbBS512_E2426, SbBS512_E2425, SbBS512_E2957, SbBS512_E3243, SbBS512_E2742, SbBS512_E4395, SbBS512_E3762, SbBS512_E3186, SbBS512_E0562, SbBS512_E2335, SbBS512_E1184, SbBS512_E3242, scpC, SbBS512_E3757, SbBS512_E4930, SbBS512_E2673, SbBS512_E4167, SbBS512_E0055, SbBS512_E4728, SbBS512_E0053, SbBS512_E4382, SbBS512_E3172, SbBS512_E1685, SbBS512_E0283, SbBS512_E1143, SbBS512_E1142, SbBS512_E4844, SbBS512_E1022, SbBS512_E1021, SbBS512_E3922, treA, SbBS512_E3233, SbBS512_E0415, SbBS512_E0680, SbBS512_E0679, SbBS512_E4727, SbBS512_E3959, SbBS512_E1968

Subsystem: Alternate Carbon Metabolism